dTDP-rhamnose synthesis in Shewanella amazonensis SB2B
Subsystem of Shewanella_amazonensis_SB2B_SEED_model (yw595/SEED), a genome-scale metabolic model of Shewanella amazonensis SB2B. It holds 3 reactions and 5 genes.

1. dTTP:alpha-D-glucose-1-phosphate thymidylyltransferase (rxn01675), EC 2.7.7.33
   Glucose-1-phosphate + TTP <=> PPi + dTDPglucose  (cytosol)
   Genes: (peg.2103) or (peg.2635)

2. dTDPglucose 4,6-hydro-lyase (rxn01997), EC 4.2.1.46
   dTDPglucose => H2O + dTDP-4-oxo-6-deoxy-D-glucose  (cytosol)
   Genes: peg.2104

3. dTDP-6-deoxy-L-mannose:NADP+ 4-oxidoreductase (rxn02003), EC 1.1.1.133
   NADP + dTDP-rhamnose <=> NADPH + H+ + dTDP-4-oxo-L-rhamnose  (cytosol)
   Genes: (peg.2102) or (peg.480)

Genes: peg.2103, peg.2635, peg.2104, peg.2102, peg.480